One subsystem of AGORA2 Streptococcus sanguinis VMC66, a genome-scale metabolic model of Streptococcus sanguinis VMC66, version 2.01: 17 reactions and 21 genes.

1. dCMP deaminase irreversible
   dCMP + H2O + H+ => dUMP + Ammonium  (cytosol)
   Genes: DQM63_RS07255 or HMPREF9398_RS06265

2. 5-Nucleotidase (dUMP), EC 3.1.3.5, 3.1.3.89
   dUMP + H2O => Deoxyuridine + phosphate  (cytosol)
   Genes: HMPREF9398_RS05120

3. dCTP aminohydrolase (dUMP-forming)
   dCTP + 2 H2O => dUMP + Ammonium + Diphosphate  (cytosol)
   Genes: WP_002895647.1 or HMPREF9398_RS04210

4. NAD dependent dihydoorotic acid dehydrogenase
   (S)-dihydroorotate + NAD+ => H+ + NADH + Orotate  (cytosol)
   Genes: 888825.3.455_10.peg or 888825.3.456_11.peg

5. Dihydropyrimidinase (5, 6-Dihydrouracil), EC 3.5.2.2
   5,6-dihydrouracil + H2O => N-carbamoyl-beta-alaninate + H+  (cytosol)
   Genes: HMPREF9398_RS05670 or HMPREF9398_RS05660 or HMPREF9398_RS06185

6. DUTP Diphosphatase, EC 3.6.1.-, 3.6.1.23, 3.6.1.9
   dUTP + H2O => dUMP + H+ + Diphosphate  (cytosol)
   Genes: (HMPREF9398_RS09510 or WP_002893947.1) or (HMPREF9398_RS10415 or WP_002893640.1)

7. 5-Nucleotidase (UMP), EC 3.1.3.5
   H2O + UMP => phosphate + Uridine  (cytosol)
   Genes: HMPREF9398_RS05120

8. Pyrimidine-Nucleoside Phosphorylase (Uracil), EC 2.4.2.2, 2.4.2.3
   phosphate + Uridine <=> alpha-D-Ribose 1-phosphate + uracil  (cytosol)
   Genes: (WP_002895651.1 or HMPREF9398_RS04200) or (HMPREF9398_RS09990 or HMPREF9398_RS02255)

9. pyrimidine nucleoside phosphorylase cytosine, EC 2.4.2.2
   cytosine + alpha-D-Ribose 1-phosphate <=> Cytidine + phosphate  (cytosol)
   Genes: HMPREF9398_RS04200 or WP_002895651.1

10. Cytidine Deaminase, EC 3.5.4.5
   Cytidine + H2O + H+ => Ammonium + Uridine  (cytosol)
   Genes: (HMPREF9398_RS04210 or WP_002895647.1) or HMPREF9398_RS02585

11. 5-Nucleotidase (dCMP), EC 3.1.3.5, 3.1.3.89
   dCMP + H2O => Deoxycytidine + phosphate  (cytosol)
   Genes: HMPREF9398_RS05120

12. Deoxycytidine Deaminase, EC 3.5.4.5
   Deoxycytidine + H2O + H+ => Deoxyuridine + Ammonium  (cytosol)
   Genes: (HMPREF9398_RS04210 or WP_002895647.1) or HMPREF9398_RS02585

13. 5-Nucleotidase (CMP), EC 3.1.3.5, 3.1.3.91
   CMP + H2O => Cytidine + phosphate  (cytosol)
   Genes: HMPREF9398_RS05120

14. 5-Nucleotidase (dTMP), EC 3.1.3.35, 3.1.3.5, 3.1.3.89
   dTMP + H2O => phosphate + Thymidine  (cytosol)
   Genes: HMPREF9398_RS05120

15. 5, 6-Dihydrouracil:NAD+ Oxidoreductase, EC 1.3.1.1
   5,6-dihydrouracil + NAD+ => H+ + NADH + uracil  (cytosol)
   Genes: WP_002895096.1 or HMPREF9398_RS06140

16. 5, 6-Dihydrothymine:NAD+ Oxidoreductase, EC 1.3.1.1
   H+ + NADH + Thymine => 5,6-dihydrothymine + NAD+  (cytosol)
   Genes: HMPREF9398_RS06140 or WP_002895096.1

17. Dihydropyrimidinase (Dihydrothymine), EC 3.5.2.2
   5,6-dihydrothymine + H2O => 3-Ureidoisobutyrate + H+  (cytosol)
   Genes: HMPREF9398_RS06185 or HMPREF9398_RS05660 or HMPREF9398_RS05670

Subsystem: Pyrimidine catabolism